Pyruvate metabolism in an organism or community that the file does not name
Subsystem of bin_36_metaspades (gzampieri/coco_paper), a genome-scale metabolic model of an organism or community that the file does not name. It holds 10 reactions and 13 genes.
The model file names no subsystems; reactions are grouped by the subsystem or pathway that their identifiers have in BiGG, VMH, KEGG or MetaCyc, so a group may be only a fragment of its pathway.

reaction | equation | compartment | EC | gene rule | PMID
ACKr: Acetate kinase | Acetate + ATP <-> Acetyl phosphate + ADP | cytosol | 2.7.2.15 | bin_36_metaspades__3_307 | -
PTAr: Phosphotransacetylase | Acetyl-CoA + Phosphate <-> Acetyl phosphate + CoA | cytosol | 2.3.1.8 | bin_36_metaspades__1_316 | -
ALCD2x: Alcohol dehydrogenase (ethanol) | Ethanol + NAD+ <-> Acetaldehyde + H+ + NADH | cytosol | 1.1.1.71 | bin_36_metaspades__4_68 | -
ACALD: Acetaldehyde dehydrogenase (acetylating) | Acetaldehyde + CoA + NAD+ <-> Acetyl-CoA + H+ + NADH | cytosol | 1.2.1.10 | bin_36_metaspades__5_41 | -
LacR: Lactate racemase | L-Lactate <-> D-Lactate | cytosol | 5.1.2.1 | bin_36_metaspades__4_116 | -
LDH_D: D-lactate dehydrogenase | D-Lactate + NAD+ <-> H+ + NADH + Pyruvate | cytosol | 1.1.1.28 | - | -
PFL: Pyruvate formate lyase | CoA + Pyruvate -> Acetyl-CoA + Formate | cytosol | 2.3.1.54 | bin_36_metaspades__1_251 or bin_36_metaspades__3_210 or bin_36_metaspades__5_22 or (bin_36_metaspades__1_251 and bin_36_metaspades__1_252) | -
POR5: Pyruvate synthase | CoA + 2 Flavodoxin semi oxidized + Pyruvate -> Acetyl-CoA + CO2 + 2 Flavodoxin reduced + H+ | cytosol | - | bin_36_metaspades__1_432 | -
NAabcO: Sodium transport out via ABC system | ATP [cytosol] + H2O [cytosol] + Sodium [cytosol] -> ADP [cytosol] + H+ [cytosol] + Phosphate [cytosol] + Sodium [extracellular space] | several | 3.6.3.15, 3.6.3.7 | bin_36_metaspades__2_393 | -
OAADC: Oxaloacetate decarboxylase | H+ + Oxaloacetate -> CO2 + Pyruvate | cytosol | 4.1.1.3 | bin_36_metaspades__1_193 or bin_36_metaspades__3_240 | -